1440772.3 (emmamglass/PATHGENN): Phenylalanine, tyrosine and tryptophan biosynthesis
Organism: Streptococcus pyogenes STAB901
14 reactions and 21 genes.
The model file names no subsystems; reactions are grouped by the subsystem or pathway that their identifiers have in BiGG, VMH, KEGG or MetaCyc, so a group may be only a fragment of its pathway.
Gene identifiers with a prefix, such as mste:MSTE_03781, appear to be sequence matches in KEGG and can belong to other species.

1. L-Arogenate hydro-lyase (decarboxylating), EC 4.2.1.51, 4.2.1.91
   Pretyrosine + H+ => L-Phenylalanine + H2O + CO2  (cytosol)
   Genes: mste:MSTE_03781 or mpri:MP3633_1170 or bbay:A4V04_08065 or vow:A9237_17550 or pge:LG71_10090 or amim:MIM_c06300

2. Dahpsyn-Rxn.N, EC 2.5.1.54, 4.1.2.15
   H2O + Phosphoenolpyruvate + D-Erythrose4-phosphate => Phosphate + DAHP  (cytosol)
   Genes: spy:SPy_1576

3. 3-Dehydroquinate-Synthase-Rxn.D, EC 4.2.3.4
   DAHP => 5-Dehydroquinate + Phosphate  (cytosol)
   Genes: spyo:STAB901_06480

4. 3-DEHYDROQUINATE-DEHYDRATASE-RXN, EC 4.2.1.10
   5-Dehydroquinate <=> H2O + 3-Dehydroshikimate  (cytosol)
   Genes: spy:SPy_0809

5. Shikimate 5-Dehydrogenase, EC 1.1.1.25, 1.1.1.282
   Shikimate + NADP <=> 3-Dehydroshikimate + NADPH + H+  (cytosol)
   Genes: spy:SPy_1584 or spz:M5005_Spy0441

6. ATP:shikimate 3-phosphotransferase, EC 2.7.1.71
   ATP + Shikimate <=> 3-phosphoshikimate + ADP + H+  (cytosol)
   Genes: sph:MGAS10270_Spy1157

7. 3-Phosphoshikimate 1-Carboxyvinyltransferase, EC 2.5.1.19
   Phosphoenolpyruvate + 3-phosphoshikimate => 5-O--1-Carboxyvinyl-3-phosphoshikimate + Phosphate  (cytosol)
   Genes: spyo:STAB901_05770

8. Chorismate Synthase, EC 4.2.3.5
   5-O--1-Carboxyvinyl-3-phosphoshikimate => Phosphate + Chorismate  (cytosol)
   Genes: spy:SPy_0810 or spg:SpyM3_0544

9. ANS, EC 4.1.3.27
   L-Glutamine + Chorismate => Anthranilate + Pyruvate + L-Glutamate + H+  (cytosol)
   Genes: spyo:STAB901_08265 or bxe:Bxe_A0954 or sen:SACE_5354

10. ANPRT, EC 2.4.2.18
   Anthranilate + PRPP => N-5-phosphoribosyl-anthranilate + PPi + H+  (cytosol)
   Genes: daa:AKL17_1428

11. Chorismate Pyruvate-Lyase (Amino-Accepting; Anthranilate-Forming), EC 4.1.3.27
   NH3 + Chorismate => H2O + Pyruvate + H+ + Anthranilate  (cytosol)
   Genes: spyo:STAB901_08265 or bxe:Bxe_A0954 or sen:SACE_5354

12. Chorismate Mutase, EC 5.4.99.5
   Chorismate => Prephenate  (cytosol)
   Genes: spj:MGAS2096_Spy0610

13. Prephenate Dehydratase, EC 4.2.1.51, 4.2.1.91
   Prephenate + H+ => Phenylpyruvate + H2O + CO2  (cytosol)
   Genes: mste:MSTE_03781 or mpri:MP3633_1170 or bbay:A4V04_08065 or vow:A9237_17550 or pge:LG71_10090 or amim:MIM_c06300

14. L-arogenate:2-oxoglutarate aminotransferase, EC 2.6.1.57, 2.6.1.78
   Oxaloacetate + Pretyrosine <=> L-Aspartate + Prephenate  (cytosol)
   Genes: mdv:C5Q96_00430

Genes: mste:MSTE_03781, mpri:MP3633_1170, bbay:A4V04_08065, vow:A9237_17550, pge:LG71_10090, amim:MIM_c06300, spyo:STAB901_06480, spyo:STAB901_08265, bxe:Bxe_A0954, sen:SACE_5354, spy:SPy_1576, spy:SPy_1584, spz:M5005_Spy0441, sph:MGAS10270_Spy1157, spyo:STAB901_05770, spy:SPy_0810, spg:SpyM3_0544, spy:SPy_0809, spj:MGAS2096_Spy0610, daa:AKL17_1428, mdv:C5Q96_00430